A KEGG organism pathway
Organism: Salmonella enterica subsp. enterica serovar Typhimurium 138736 (Prokaryotes > Bacteria > Enterobacteria > Salmonella)
Projected from a reference pathway through KEGG orthologs, so not all of it need apply to this organism.

## Genes
* CY43_20515: UDP-phosphate N-acetylglucosaminyl 1-phosphate transferase [K02851; EC 2.7.8.33, 2.7.8.35]

This pathway is O-Antigen repeat unit biosynthesis - Salmonella enterica subsp. enterica serovar Typhimurium 138736.
KEGG pathway seni00542
Class: Metabolism > Glycan biosynthesis and metabolism
